mitochondrial NADPH production (yeast) in Ectocarpus
Subsystem of 16bestgem Ectocarpus sp7, a genome-scale metabolic model of Ectocarpus. It holds 5 reactions and 52 genes.

1. aldehyde dehydrogenase [NAD(P)+]
   an aldehyde + NADP+ + H2O => a carboxylate + NADPH + 2 H+  (cytosol)
   Genes: (Ec_20_003790_1 and Ec_26_000920_1) or (Ec_11_002450_1)

2. aldehyde dehydrogenase (NAD+)
   an aldehyde + NAD+ + H2O => a carboxylate + NADH + 2 H+  (cytosol)
   Genes: (Ec_12_008390_1) or (Ec_19_004560_1 and Ec_19_004560_2) or (Ec_11_002450_1) or (Ec_20_003790_1) or (Ec_25_002580_1) or (Ec_19_004560_1 and Ec_19_004560_2 and Ec_23_003910_1) or (Ec_20_003790_1 and Ec_26_000920_1) or (Ec_26_000920_1) or (Ec_23_003910_1) or (Ec_20_001280_1) or (Ec_01_003210_1) or (Ec_06_003440_1) or (Ec_00_005920_1) or (Ec_10_006070_1)

3. ATP:NAD+ 2'-phosphotransferase
   NAD+ + ATP => H+ + NADP+ + ADP  (cytosol)
   Genes: (Ec_18_003910_1) or (Ec_08_006010_1) or (Ec_12_002060_2 and Ec_12_002060_1) or (Ec_22_000250_1) or (Ec_16_005090_1) or (Ec_07_006370_2 and Ec_07_006370_1) or (Ec_06_002120_1) or (Ec_27_006490_1) or (Ec_18_000560_2) or (Ec_18_000550_1)

4. NADH kinase
   ATP + NADH => H+ + NADPH + ADP  (cytosol)
   Genes: (Ec_08_006010_1) or (Ec_22_000250_1)

5. NADH dehydrogenase (ubiquinone-8 )
   a ubiquinone + NADH + H+ => a ubiquinol + NAD+  (cytosol)
   Genes: (Ec_10_001380_1) or (Ec_08_005450_1) or (Ec_01_000800_1) or (Ec_19_002380_1) or (Ec_07_006040_2 and Ec_07_006040_1) or (Ec_20_001030_1) or (Ec_01_000420_1 and Ec_01_000420_2) or (Ec_10_005810_1) or (Ec_03_000900_1) or (Ec_21_001150_1) or (Ec_02_006350_1) or (Ec_16_004270_1) or (Ec_21_003400_1) or (Ec_05_005740_1) or (Ec_10_005810_1 and Ec_01_000420_2 and Ec_01_000420_1 and Ec_08_005450_1) or (Ec_25_003330_1) or (Ec_12_006540_1) or (Ec_07_006040_2) or (Ec_20_003980_1 and Ec_20_003980_2) or (Ec_06_007580_1) or (Ec_22_003750_1) or (Ec_19_001720_1) or (Ec_18_003900_1) or (Ec_07_006040_1) or (Ec_14_004120_2 and Ec_14_004120_1) or (Ec_21_004880_1)

Genes: Ec_20_003790_1, Ec_26_000920_1, Ec_11_002450_1, Ec_12_008390_1, Ec_19_004560_1, Ec_19_004560_2, Ec_25_002580_1, Ec_23_003910_1, Ec_20_001280_1, Ec_01_003210_1, Ec_06_003440_1, Ec_00_005920_1, Ec_10_006070_1, Ec_18_003910_1, Ec_08_006010_1, Ec_12_002060_2, Ec_12_002060_1, Ec_22_000250_1, Ec_16_005090_1, Ec_07_006370_2, Ec_07_006370_1, Ec_06_002120_1, Ec_27_006490_1, Ec_18_000560_2, Ec_18_000550_1, Ec_10_001380_1, Ec_08_005450_1, Ec_01_000800_1, Ec_19_002380_1, Ec_07_006040_2, Ec_07_006040_1, Ec_20_001030_1, Ec_01_000420_1, Ec_01_000420_2, Ec_10_005810_1, Ec_03_000900_1, Ec_21_001150_1, Ec_02_006350_1, Ec_16_004270_1, Ec_21_003400_1, Ec_05_005740_1, Ec_25_003330_1, Ec_12_006540_1, Ec_20_003980_1, Ec_20_003980_2, Ec_06_007580_1, Ec_22_003750_1, Ec_19_001720_1, Ec_18_003900_1, Ec_14_004120_2, Ec_14_004120_1, Ec_21_004880_1